Threonine and Lysine Metabolism in an organism or community that the file does not name
Subsystem of Halomonas_RASTV3 (EnuhBlaise/Halomonas-elongata-Genome-Scale-Model), a genome-scale metabolic model of an organism or community that the file does not name. It holds 13 reactions and 15 genes.
The model file names no subsystems; reactions are grouped by the subsystem or pathway that their identifiers have in BiGG, VMH, KEGG or MetaCyc, so a group may be only a fragment of its pathway.

reaction | equation | compartment | EC | gene rule | PMID
Aspartate-semialdehyde dehydrogenase | L-Aspartate 4-semialdehyde + NADP+ + Phosphate <-> 4-Phospho-L-aspartate + H+ + NADPH | cytosol | 1.2.1.11 | fig_6666666_879901_peg_87 | -
Aspartate kinase | L-Aspartate + ATP <-> 4-Phospho-L-aspartate + ADP | cytosol | 2.7.2.4 | fig_6666666_879901_peg_2475 | -
L-allo-threonine dehydrogenase | L-Allo-threonine + NADP+ <-> L-2-Amino-3-oxobutanoate + H+ + NADPH | cytosol | 1.1.1.381 | fig_6666666_879901_peg_3955 | -
Dihydrodipicolinate synthase | L-Aspartate 4-semialdehyde + Pyruvate -> 2,3-Dihydrodipicolinate + H+ + 2 H2O | cytosol | - | fig_6666666_879901_peg_1205 or fig_6666666_879901_peg_2765 | -
Dihydrodipicolinate reductase (NADPH) | 2,3-Dihydrodipicolinate + H+ + NADPH -> NADP+ + 2,3,4,5-Tetrahydrodipicolinate | cytosol | 1.3.1.26 | fig_6666666_879901_peg_3143 | -
Tetrahydrodipicolinate succinylase | H2O + Succinyl-CoA + 2,3,4,5-Tetrahydrodipicolinate -> CoA + N-Succinyl-2-L-amino-6-oxoheptanedioate | cytosol | 2.3.1.117 | fig_6666666_879901_peg_1724 | -
Succinyldiaminopimelate transaminase | 2-Oxoglutarate + N-Succinyl-LL-2,6-diaminoheptanedioate <-> L-Glutamate + N-Succinyl-2-L-amino-6-oxoheptanedioate | cytosol | 2.6.1.17 | fig_6666666_879901_peg_1385 or fig_6666666_879901_peg_1726 | -
Homoserine kinase | ATP + L-Homoserine -> ADP + H+ + O-Phospho-L-homoserine | cytosol | 2.7.1.39 | fig_6666666_879901_peg_3335 | -
Threonine synthase | H2O + O-Phospho-L-homoserine -> Phosphate + L-Threonine | cytosol | 4.2.3.1 | fig_6666666_879901_peg_2257 | -
Succinyl-diaminopimelate desuccinylase | H2O + N-Succinyl-LL-2,6-diaminoheptanedioate -> LL-2,6-Diaminoheptanedioate + Succinate | cytosol | 3.5.1.18 | fig_6666666_879901_peg_1723 or fig_6666666_879901_peg_2092 | -
Diaminopimelate epimerase | LL-2,6-Diaminoheptanedioate <-> Meso-2,6-Diaminoheptanedioate | cytosol | 5.1.1.7 | fig_6666666_879901_peg_3058 | -
Diaminopimelate decarboxylase | Meso-2,6-Diaminoheptanedioate + H+ -> CO2 + L-Lysine | cytosol | 4.1.1.20 | fig_6666666_879901_peg_3059 | -
Lysine decarboxylase | H+ + L-Lysine -> 1,5-Diaminopentane + CO2 | cytosol | 4.1.1.18 | - | -